A. niger genome-scale model (opencobra/cobratoolbox): Glutamate and glutamine metabolism
Organism: an organism or community that the file does not name
8 reactions.

1. Delta-1-pyrroline-5-carboxylate dehydrogenase (362), EC 1.5.1.12
   L-Glutamate 5-semialdehyde + 2 H2O + NADP(+) → L-Glutamate + NADPH  (mitochondria)

2. Delta-1-pyrroline-5-carboxylate dehydrogenase (363), EC 1.5.1.12
   2 H2O + NAD(+) + (S)-1-Pyrroline-5-carboxylate → L-Glutamate + NADH  (mitochondria)

3. Glutamate dehydrogenase (356), EC 1.4.1.2
   L-Glutamate + H2O + NAD(+) → 2-Oxoglutarate + NADH + NH3  (cytoplasm)

4. Glutamate dehydrogenase (gdhA) (357), EC 1.4.1.4
   2-Oxoglutarate + NADPH + NH3 → L-Glutamate + H2O + NADP(+)  (cytoplasm)

5. Glutamate-ammonia ligase (358), EC 6.3.1.2
   ATP + L-Glutamate + NH3 → ADP + L-Glutamine + Orthophosphate  (cytoplasm)

6. Glutaminase A (359), EC 3.5.1.2
   L-Glutamine → L-Glutamate + NH3  (cytoplasm)

7. Glutamate synthase (NADPH) (360), EC 1.4.1.14
   2-Oxoglutarate + L-Glutamine + NADPH → 2 L-Glutamate + NADP(+)  (cytoplasm)

8. Glutamate synthase (NADH) (361), EC 1.4.1.13
   2-Oxoglutarate + L-Glutamine + NADH → 2 L-Glutamate + NAD(+)  (cytoplasm)